One subsystem of AGORA 1.03 Eubacterium limosum KIST612, a genome-scale metabolic model of Eubacterium limosum KIST612: 18 reactions and 19 genes.

1. L-aspartate oxidase, EC 1.4.3.16, 1.4.3.2
   L-aspartate(1-) + H2O + O2 => Hydrogen peroxide + Ammonium + Oxaloacetate  (cytosol)
   Genes: g.3647.peg.2218

2. L-aspartate oxidase, EC 1.5.99
   L-aspartate(1-) + Fumarate => H+ + Iminoaspartate + Succinate  (cytosol)

3. quinolinate synthase, EC 2.5.1.72
   Dihydroxyacetone phosphate + Iminoaspartate => 2 H2O + phosphate + quinolinate(2-)  (cytosol)
   Genes: 903814.3.peg.2859

4. Nicotinate-Nucleotide Diphosphorylase (Carboxylating), EC 2.4.2.19
   2 H+ + 5-Phospho-alpha-D-ribose 1-diphosphate + quinolinate(2-) => CO2 + Nicotinate D-ribonucleotide + Diphosphate  (cytosol)
   Genes: 903814.3.peg.2857

5. Nicotinate-Nucleotide Adenylyltransferase, EC 2.7.7.1, 2.7.7.18
   ATP + H+ + Nicotinate D-ribonucleotide => Deamino-NAD+ + Diphosphate  (cytosol)
   Genes: 903814.3.peg.1558

6. NAD synthase (nh3), EC 6.3.1.5, 6.3.5.1
   ATP + Deamino-NAD+ + Ammonium => AMP + H+ + NAD+ + Diphosphate  (cytosol)
   Genes: 903814.3.peg.3805

7. NAD Synthase (Glutamine-Hydrolysing), EC 6.3.5.1
   ATP + Deamino-NAD+ + L-glutamine + H2O => AMP + L-glutamate(1-) + H+ + NAD+ + Diphosphate  (cytosol)
   Genes: g.3647.peg.3514

8. Nicotinate-nucleotide dimethylbenzimidazole phosphoribosyltransferase, EC 2.4.2.21
   5,6-Dimethylbenzimidazole + Nicotinate D-ribonucleotide => N1-(5-Phospho-alpha-D-ribosyl)-5,6-dimethylbenzimidazole + H+ + Nicotinate  (cytosol)
   Genes: g.3647.peg.4116 or g.3647.peg.3551

9. NAPRTase, EC 2.4.2.11
   H+ + Nicotinate + 5-Phospho-alpha-D-ribose 1-diphosphate => Nicotinate D-ribonucleotide + Diphosphate  (cytosol)
   Genes: g.3647.peg.3661

10. Nicotinate D-Ribonucleotide Phosphohydrolase, EC 3.1.3.-, 3.1.3.5
   H2O + Nicotinate D-ribonucleotide => Nicotinate D-ribonucleoside + phosphate  (cytosol)
   Genes: g.3647.peg.2821 or g.3647.peg.349 or g.3647.peg.1914 or g.3647.peg.4007 or g.3647.peg.3317

11. L-aspartate oxidase, EC 1.4.3.16
   L-aspartate(1-) + O2 => Hydrogen peroxide + H+ + Iminoaspartate  (cytosol)
   Genes: g.3647.peg.2218

12. L-aspartate oxidase
   L-aspartate(1-) + FMN => Reduced FMN + H+ + Iminoaspartate  (cytosol)
   Genes: 903814.3.peg.2858

13. NAD Kinase, EC 2.7.1.23
   ATP + NAD+ => ADP + H+ + NADP+  (cytosol)
   Genes: g.3647.peg.1944

14. NAD kinase (dTTP), EC 2.7.1.23
   dTTP + NAD+ => dTDP + H+ + NADP+  (cytosol)
   Genes: g.3647.peg.1944

15. NAD Nucleosidase, EC 3.2.2.5, 3.2.2.6, 3.5.1.-
   H2O + NAD+ => ADPribose + H+ + Nicotinamide  (cytosol)

16. nicotinamidase, EC 3.5.1.19
   H2O + Nicotinamide => Nicotinate + Ammonium  (cytosol)
   Genes: g.3647.peg.3470

17. nicotinamide-nucleotide adenylyltransferase, EC 2.7.7.1, 2.7.7.18
   ATP + H+ + NMN => NAD+ + Diphosphate  (cytosol)
   Genes: g.3647.peg.859

18. NMN phosphatase
   ADP + H+ + NMN => ATP + N-Ribosylnicotinamide  (cytosol)
   Genes: g.3647.peg.1956

Subsystem: NAD metabolism